peptidoglycan recycling I in Stanieria cyanosphaera
Subsystem of Stanieria-Cyanosphaera (paromita98/RECONSTRUCTION-OF-GENOME-SCALE-METABOLIC-MODEL), a genome-scale metabolic model of Stanieria cyanosphaera. It holds 24 reactions and 5 genes.

1. chitobiose N-acetylglucosaminohydrolase, EC 3.2.1.52, 3.2.1.29, 3.2.1.30
   H2O + Chitobiose => 2 N-Acetyl-D-glucosamine  (cytosol)

2. D-Glucosamine 1-phosphate 1,6-phosphomutase, EC 5.4.2.10
   D-Glucosamine1-phosphate <=> D-Glucosamine phosphate  (cytosol)
   Genes: NC_019748_1_3699662_3701008

3. beta-D-Galactosyl-1,4-beta-D-glucosylceramide N-acetylhexosaminohydrolase, EC 3.2.1.52, 3.2.1.29, 3.2.1.30
   H2O + GA2 => N-Acetyl-D-chondrosamine + LacCer  (cytosol)

4. N-Acetylmuramoyl-Ala amidohydrolase, EC 3.5.1.28, 3.4.19.10
   H2O + N-Acetylmuramoyl-Ala <=> L-Alanine + N-Acetyl-D-muramoate  (cytosol)

5. Trihexosylceramide N-acetylhexosaminohydrolase, EC 3.2.1.52, 3.2.1.29, 3.2.1.30
   H2O + Globoside => N-Acetyl-D-chondrosamine + Trihexosylceramide  (cytosol)

6. N-Acetyl-D-galactosamine 6-phosphate amidohydrolase, EC 3.5.1.25, 3.5.1.80
   H2O + N-Acetyl-D-galactosamine 6-phosphate <=> Acetate + D-Galactosamine 6-phosphate  (cytosol)

7. Acetyl-CoA:D-glucosamine-1-phosphate N-acetyltransferase, EC 2.3.1.157
   Acetyl-CoA + D-Glucosamine1-phosphate => H+ + CoA + N-Acetyl-D-glucosamine1-phosphate  (cytosol)
   Genes: NC_019748_1_4320514_4321842

8. UTP:N-acetyl-alpha-D-glucosamine-1-phosphate uridylyltransferase, EC 2.7.7.23
   UTP + N-Acetyl-D-glucosamine1-phosphate <=> PPi + UDP-N-acetylglucosamine  (cytosol)
   Genes: NC_019748_1_4320514_4321842

9. Phosphoenolpyruvate:UDP-N-acetyl-D-glucosamine 1-carboxyvinyl-transferase, EC 2.5.1.7
   Phosphoenolpyruvate + UDP-N-acetylglucosamine => Phosphate + UDP-N-acetylglucosamine enolpyruvate  (cytosol)
   Genes: NC_019748_1_4987562_4986309

10. UDP-N-acetylmuramate:NADP+ oxidoreductase, EC 1.3.1.98, 1.1.1.158
   H+ + NADH + UDP-N-acetylglucosamine enolpyruvate => NAD + UDP-MurNAc  (cytosol)
   Genes: NC_019748_1_270300_271181

11. UDP-N-acetylmuramate:NADP+ oxidoreductase, EC 1.3.1.98, 1.1.1.158
   H+ + NADPH + UDP-N-acetylglucosamine enolpyruvate => NADP + UDP-MurNAc  (cytosol)
   Genes: NC_019748_1_270300_271181

12. N-Acetyl-D-galactosaminyl-(N-acetylneuraminyl)-D-galactosyl-D- glucosylceramide N-acetylhexosaminohydrolase, EC 3.2.1.52, 3.2.1.29, 3.2.1.30
   H2O + GM2 => N-Acetyl-D-chondrosamine + GM3  (cytosol)

13. N-acetylmuramate 6-phosphate hydro-lyase (N-acetyl-D-glucosamine 6-phosphate forming), EC 4.2.1.126
   H2O + MurNAc 6-phosphate => H+ + D-Lactate + N-Acetyl-D-glucosamine 6-phosphate  (cytosol)
   Genes: NC_019748_1_344339_345214

14. N-Acetyl-D-glucosamine-6-phosphate amidohydrolase, EC 3.5.1.25, 3.5.1.80
   H2O + N-Acetyl-D-glucosamine 6-phosphate => Acetate + D-Glucosamine phosphate  (cytosol)

15. murein L,D-carboxypeptidase (murein5px4p) (periplasm), EC 3.4.17.13
   H2O + two disacharide linked murein units, pentapeptide crosslinked tetrapeptide (A2pm->D-ala) (middle of chain) <=> Ala-Ala + two disacharide linked murein units, tripeptide crosslinked tetrapeptide (A2pm->D-ala) (middle of chain)  (cytosol)

16. murein L,D-carboxypeptidase (murein5p5p) (periplasm), EC 3.4.17.13
   H2O + two linked disacharide pentapeptide murein units (uncrosslinked, middle of chain) <=> Ala-Ala + two linked disacharide pentapeptide and tripeptide murein units (uncrosslinked, middle of chain)  (cytosol)

17. murein L,D-carboxypeptidase (murein4p4p) (periplasm), EC 3.4.17.13
   H2O + two linked disacharide tetrapeptide murein units (uncrosslinked, middle of chain) <=> D-Alanine + two linked disacharide tetrapeptide and tripeptide murein units (uncrosslinked, middle of chain)  (cytosol)

18. murein L,D-carboxypeptidase (murein4p3p) (periplasm), EC 3.4.17.13
   H2O + two linked disacharide tetrapeptide and tripeptide murein units (uncrosslinked, middle of chain) <=> D-Alanine + two linked disacharide tripeptide murein units (uncrosslinked, middle of chain)  (cytosol)

19. murein L,D-carboxypeptidase (murein5px3p) (periplasm), EC 3.4.17.13
   H2O + two disacharide linked murein units, pentapeptide corsslinked tripeptide (A2pm->A2pm) (middle of chain) => Ala-Ala + two disacharide linked murein units, tripeptide crosslinked tripeptide (A2pm->A2pm) (middle of chain)  (cytosol)

20. chitobiose N-acetylglucosaminohydrolase, EC 3.2.1.52, 3.2.1.29, 3.2.1.30
   H2O + Chitobiose => 2 N-Acetyl-beta-D-glucosamine  (cytosol)

21. beta-D-Galactosyl-1,4-beta-D-glucosylceramide N-acetylhexosaminohydrolase, EC 3.2.1.52, 3.2.1.29, 3.2.1.30
   H2O + GA2 => LacCer + N-Acetyl-beta-D-galactosamine  (cytosol)

22. Trihexosylceramide N-acetylhexosaminohydrolase, EC 3.2.1.52, 3.2.1.29, 3.2.1.30
   H2O + Globoside => Trihexosylceramide + N-Acetyl-beta-D-galactosamine  (cytosol)

23. N-Acetyl-D-galactosaminyl-(N-acetylneuraminyl)-D-galactosyl-D- glucosylceramide N-acetylhexosaminohydrolase, EC 3.2.1.52, 3.2.1.29, 3.2.1.30
   H2O + GM2 => GM3 + N-Acetyl-beta-D-galactosamine  (cytosol)

24. N-acetylmuramate 6-phosphate hydro-lyase (N-acetyl-D-glucosamine 6-phosphate forming), EC 4.2.1.126
   H2O + 2-acetamido-3-O-[(1R)-1-carboxylatoethyl]-2-deoxy-6-O-phosphonato-beta-D-glucopyranose => D-Lactate + N-Acetyl-D-glucosamine 6-phosphate  (cytosol)
   Genes: NC_019748_1_344339_345214